# Cardiolipin Biosynthesis CL(22:5(7Z,10Z,13Z,16Z,19Z)/22:5(7Z,10Z,13Z,16Z,19Z)/22:6(4Z,7Z,10Z,13Z,16Z,19Z)/16:0) (SMP0095605, PW096626)

Organism: Rattus norvegicus
Category: Metabolic

## Description
Cardiolipin (CL) is an important component of the inner mitochondrial membrane where it constitutes about 20% of the total lipid composition. It is essential for the optimal function of numerous enzymes that are involved in mitochondrial energy metabolism (Wikipedia). Cardiolipin biosynthesis occurs mainly in the mitochondria, but there also exists an alternative synthesis route for CDP-diacylglycerol that takes place in the endoplasmic reticulum. This second route may supplement this pathway. All membrane-localized enzymes are coloured dark green in the image. First, dihydroxyacetone phosphate (or glycerone phosphate) from glycolysis is used by the cytosolic enzyme glycerol-3-phosphate dehydrogenase [NAD(+)] to synthesize sn-glycerol 3-phosphate. Second, the mitochondrial outer membrane enzyme glycerol-3-phosphate acyltransferase esterifies an acyl-group to the sn-1 position of sn-glycerol 3-phosphate to form 1-acyl-sn-glycerol 3-phosphate (lysophosphatidic acid or LPA). Third, the enzyme 1-acyl-sn-glycerol-3-phosphate acyltransferase converts LPA into phosphatidic acid (PA or 1,2-diacyl-sn-glycerol 3-phosphate) by esterifying an acyl-group to the sn-2 position of the glycerol backbone. PA is then transferred to the inner mitochondrial membrane to continue cardiolipin synthesis. Fourth, magnesium-dependent phosphatidate cytidylyltransferase catalyzes the conversion of PA into CDP-diacylglycerol. Fifth, CDP-diacylglycerol--glycerol-3-phosphate 3-phosphatidyltransferase synthesizes phosphatidylglycerophosphate (PGP). Sixth, phosphatidylglycerophosphatase and protein-tyrosine phosphatase dephosphorylates PGP to form phosphatidylglycerol (PG). Last, cardiolipin synthase catalyzes the synthesis of cardiolipin by transferring a phosphatidyl group from a second CDP-diacylglycerol to PG. It requires a divalent metal cation cofactor.

## Proteins
Phosphatidate cytidylyltransferase (Cds2, G3V8W2); Phosphatidylglycerophosphatase and protein-tyrosine phosphatase 1 (Ptpmt1, G3V7B6); CDP-diacylglycerol--glycerol-3-phosphate 3-phosphatidyltransferase (Pgs1, D4A5W8); Cardiolipin synthase (CMP-forming) (Crls1, Q5U2V5); Glycerol-3-phosphate dehydrogenase [NAD(+)] (Gpd1l, D3ZAP9); Glycerol-3-phosphate acyltransferase 2, mitochondrial (Gpat2, D3ZI76); 1-acylglycerol-3-phosphate O-acyltransferase 1

## Metabolites
CDP-DG(22:5(7Z,10Z,13Z,16Z,19Z)/22:5(7Z,10Z,13Z,16Z,19Z)); CDP-DG(22:6(4Z,7Z,10Z,13Z,16Z,19Z)/16:0); CL(22:5(7Z,10Z,13Z,16Z,19Z)/22:5(7Z,10Z,13Z,16Z,19Z)/22:6(4Z,7Z,10Z,13Z,16Z,19Z)/16:0); Clupanodonoyl-CoA; Coenzyme A; Cytidine monophosphate; Cytidine triphosphate; Dihydroxyacetone phosphate; Glycerol 3-phosphate; Hydrogen Ion; LPA(22:5(7Z,10Z,13Z,16Z,19Z)/0:0); NAD; NADH; PA(22:5(7Z,10Z,13Z,16Z,19Z)/22:5(7Z,10Z,13Z,16Z,19Z)); PG(22:5(7Z,10Z,13Z,16Z,19Z)/22:5(7Z,10Z,13Z,16Z,19Z)); PGP(22:5(7Z,10Z,13Z,16Z,19Z)/22:5(7Z,10Z,13Z,16Z,19Z)); Phosphate; Pyrophosphate; Water

## Reactions
1. NADH + Dihydroxyacetone phosphate + Hydrogen Ion => NAD + Glycerol 3-phosphate; catalysed by Glycerol-3-phosphate dehydrogenase [NAD(+)], cytoplasmic (Gpd1l)
2. Clupanodonoyl-CoA + Glycerol 3-phosphate => Coenzyme A + LPA(22:5(7Z,10Z,13Z,16Z,19Z)/0:0); catalysed by Glycerol-3-phosphate acyltransferase 2, mitochondrial (Gpat2)
3. Clupanodonoyl-CoA + LPA(22:5(7Z,10Z,13Z,16Z,19Z)/0:0) => Coenzyme A + PA(22:5(7Z,10Z,13Z,16Z,19Z)/22:5(7Z,10Z,13Z,16Z,19Z)); catalysed by 1-acylglycerol-3-phosphate O-acyltransferase 1
4. Transport: PA(22:5(7Z,10Z,13Z,16Z,19Z)/22:5(7Z,10Z,13Z,16Z,19Z)) [Mitochondrial Outer Membrane] => PA(22:5(7Z,10Z,13Z,16Z,19Z)/22:5(7Z,10Z,13Z,16Z,19Z)) [Mitochondrial Inner Membrane]
5. Cytidine triphosphate + PA(22:5(7Z,10Z,13Z,16Z,19Z)/22:5(7Z,10Z,13Z,16Z,19Z)) => CDP-DG(22:5(7Z,10Z,13Z,16Z,19Z)/22:5(7Z,10Z,13Z,16Z,19Z)) + Pyrophosphate; catalysed by Phosphatidate cytidylyltransferase (Cds2); EC 2.7.7.41
6. CDP-DG(22:5(7Z,10Z,13Z,16Z,19Z)/22:5(7Z,10Z,13Z,16Z,19Z)) + Glycerol 3-phosphate => Cytidine monophosphate + PGP(22:5(7Z,10Z,13Z,16Z,19Z)/22:5(7Z,10Z,13Z,16Z,19Z)); catalysed by CDP-diacylglycerol--glycerol-3-phosphate 3-phosphatidyltransferase (Pgs1); EC 2.7.8.5
7. Water + PGP(22:5(7Z,10Z,13Z,16Z,19Z)/22:5(7Z,10Z,13Z,16Z,19Z)) => PG(22:5(7Z,10Z,13Z,16Z,19Z)/22:5(7Z,10Z,13Z,16Z,19Z)) + Phosphate; catalysed by Phosphatidylglycerophosphatase and protein-tyrosine phosphatase 1 (Ptpmt1)
8. PG(22:5(7Z,10Z,13Z,16Z,19Z)/22:5(7Z,10Z,13Z,16Z,19Z)) + CDP-DG(22:6(4Z,7Z,10Z,13Z,16Z,19Z)/16:0) => Cytidine monophosphate + CL(22:5(7Z,10Z,13Z,16Z,19Z)/22:5(7Z,10Z,13Z,16Z,19Z)/22:6(4Z,7Z,10Z,13Z,16Z,19Z)/16:0); catalysed by Cardiolipin synthase (CMP-forming) (Crls1)

## Linked pathways
Glycolysis via Dihydroxyacetone phosphate